One subsystem of Path2Models BMID000000140709, a genome-scale metabolic model of Ochrobactrum anthropi (strain ATCC 49188 / DSM 6882 / NCTC 12168): 23 reactions and 36 genes.
The model assigns no subsystems; reactions are grouped by the KEGG pathway of their KEGG reaction, so a group may be only a fragment of its pathway. Arrows are two-way because the pipeline did not curate directions.

- H(+) + 2 pyruvate ⇌ CO(2) + 2-acetyllactate in the intracellular. pyruvate:pyruvate acetaldehydetransferase (decarboxylating) (EC 2.2.1.6, 4.1.3.18), encoded by Oant_1410 or Oant_1804 or Oant_1805 or Oant_4081 or MetaCyc_GJIT_1834_MONOMER or MetaCyc_GJIT_1835_MONOMER.
- H(+) + 2-acetyllactate + NADPH ⇌ NADP(+) + 2,3-dihydroxy-3-methylbutanoate in the intracellular. 2,3-Dihydroxy-3-methylbutanoate:NADP+ oxidoreductase (isomerizing) (EC 1.1.1.86), encoded by Oant_1813 or MetaCyc_GJIT_1843_MONOMER.
- 2,3-dihydroxy-3-methylbutanoate ⇌ H2O + 3-methyl-2-oxobutanoate in the intracellular. 2,3-Dihydroxy-3-methylbutanoate hydro-lyase (EC 4.2.1.9), encoded by Oant_0112 or Oant_1421 or Oant_3343 or Oant_4589 or MetaCyc_GJIT_4664_MONOMER or MetaCyc_GJIT_3403_MONOMER or MetaCyc_GJIT_114_MONOMER or MetaCyc_GJIT_1447_MONOMER.
- 3-methyl-2-oxobutanoate + L-glutamate ⇌ L-valine zwitterion + 2-oxoglutarate in the intracellular. L-Valine:2-oxoglutarate aminotransferase (EC 2.6.1.42, 2.6.1.6), encoded by Oant_1646 or Oant_3773 or MetaCyc_GJIT_1673_MONOMER.
- (6R)-5,10-methylenetetrahydrofolate + H2O + 3-methyl-2-oxobutanoate ⇌ (6S)-5,6,7,8-tetrahydrofolate + 2-dehydropantoate in the intracellular. 5,10-Methylenetetrahydrofolate:3-methyl-2-oxobutanoate hydroxymethyltransferase (EC 2.1.2.11), encoded by Oant_0427 or MetaCyc_GJIT_433_MONOMER.
- H(+) + NADPH + 2-dehydropantoate ⇌ NADP(+) + (R)-pantoate in the intracellular. (R)-Pantoate:NADP+ 2-oxidoreductase (EC 1.1.1.169), no gene assigned.
- H(+) + uracil + NADPH ⇌ NADP(+) + 5,6-dihydrouracil in the intracellular. 5,6-Dihydrouracil:NADP+ oxidoreductase (EC 1.3.1.1, 1.3.1.2), encoded by MetaCyc_GJIT_371_MONOMER.
- H2O + 5,6-dihydrouracil ⇌ H(+) + N-carbamoyl-beta-alaninate in the intracellular. 5,6-Dihydrouracil amidohydrolase (EC 3.5.2.2), encoded by Oant_0347 or MetaCyc_GJIT_353_MONOMER.
- 2 H(+) + H2O + N-carbamoyl-beta-alaninate ⇌ CO(2) + beta-alanine zwitterion + NH4(+) in the intracellular. N-Carbamoyl-beta-alanine amidohydrolase (EC 3.5.1.6), no gene assigned.
- H(+) + diphosphate(3-) + AMP + (R)-pantothenate ⇌ beta-alanine zwitterion + ATP + (R)-pantoate in the intracellular. (R)-Pantoate:beta-alanine ligase (AMP-forming) (EC 6.3.2.1), encoded by Oant_0426 or MetaCyc_GJIT_432_MONOMER.
- H2O + (R)-pantothenate ⇌ beta-alanine zwitterion + (R)-pantoate in the intracellular. Pantothenate amidohydrolase (EC 3.5.1.22), encoded by Oant_0426.
- H(+) + N-[(R)-4-phosphonatopantothenoyl]-L-cysteinate ⇌ CO(2) + D-pantetheine 4'-phosphate in the intracellular. N-[(R)-4'-Phosphopantothenoyl]-L-cysteine carboxy-lyase (EC 4.1.1.36), encoded by Oant_1319 or MetaCyc_GJIT_1344_MONOMER.
- H(+) + D-pantetheine 4'-phosphate + ADP ⇌ pantetheine + ATP in the intracellular. ATP:pantothenate 4'-phosphotransferase (EC 2.7.1.33, 2.7.1.34), encoded by Oant_0832.
- H(+) + ATP + D-pantetheine 4'-phosphate ⇌ diphosphate(3-) + 3'-dephospho-CoA(2-) in the intracellular. ATP:pantetheine-4'-phosphate adenylyltransferase (EC 2.7.7.3), encoded by Oant_2180 or MetaCyc_GJIT_2219_MONOMER.
- H(+) + CoA + ADP ⇌ ATP + 3'-dephospho-CoA(2-) in the intracellular. ATP:dephospho-CoA 3'-phosphotransferase (EC 2.7.1.24), encoded by Oant_0850 or MetaCyc_GJIT_857_MONOMER.
- H2O + 3'-dephospho-CoA(2-) ⇌ 2 H(+) + AMP + D-pantetheine 4'-phosphate in the intracellular. Dephospho-CoA nucleotidohydrolase (EC 3.6.1.9), encoded by Oant_2180.
- H2O + holo-[acyl-carrier protein] ⇌ apo-[acyl-carrier protein] + D-pantetheine 4'-phosphate in the intracellular. [Acyl-carrier-protein] 4'-pantetheine-phosphohydrolase (EC 3.1.4.14), no gene assigned.
- CoA + apo-[acyl-carrier protein] ⇌ adenosine 3',5'-bisphosphate + holo-[acyl-carrier protein] in the intracellular. CoA:apo-[acyl-carrier-protein] pantetheinephosphotransferase (EC 2.7.8.-, 2.7.8.7), encoded by Oant_2629 or MetaCyc_GJIT_2678_MONOMER.
- H(+) + diphosphate(3-) + AMP + N-[(R)-4-phosphonatopantothenoyl]-L-cysteinate ⇌ ATP + (R)-4'-phosphopantothenate + L-cysteine zwitterion in the intracellular. (R)-4'-Phosphopantothenate:L-cysteine ligase (EC 6.3.2.5), encoded by Oant_1319.
- (R)-4'-phosphopantothenate + L-cysteine zwitterion + CTP(3-) ⇌ H(+) + diphosphate(3-) + CMP + N-[(R)-4-phosphonatopantothenoyl]-L-cysteinate in the intracellular. (R)-4'-Phosphopantothenate:L-cysteine ligase (EC 6.3.2.5), encoded by Oant_1319 or MetaCyc_GJIT_1344_MONOMER.
- H(+) + N-[(R)-4-phosphonatopantothenoyl]-L-cysteinate + ADP ⇌ ATP + N-[(R)-pantothenoyl]-L-cysteinate in the intracellular. ATP:pantothenate 4'-phosphotransferase (EC 2.7.1.33), encoded by Oant_0832.
- H(+) + (R)-4'-phosphopantothenate + ADP ⇌ ATP + (R)-pantothenate in the intracellular. ATP:pantothenate 4'-phosphotransferase (EC 2.7.1.33), encoded by Oant_0832 or MetaCyc_GJIT_839_MONOMER.
- H(+) + NADH(2-) + uracil ⇌ 5,6-dihydrouracil + NAD(+) in the intracellular. 5,6-Dihydrouracil:NAD+ oxidoreductase (EC 1.3.1.1), encoded by MetaCyc_GJIT_371_MONOMER.

Subsystem: Pantothenate and CoA biosynthesis